A KEGG organism pathway
Organism: Acinetobacter sp. LF10 (Prokaryotes > Bacteria > other Gammaproteobacteria > Acinetobacter)
The steps and any description are KEGG's general ones. This genome's genes are matched to them by orthology.
Only part of this genome's gene assignments is listed here.

[Reaction sequence 1 (genes listed for only part of it)]
(1) D-Erythrose 4-phosphate <=> 4-Phospho-D-erythronate. Reaction R01825.
(2) 4-Phospho-D-erythronate <=> 2-Oxo-3-hydroxy-4-phosphobutanoate. Reaction R04210.
(3) 2-Oxo-3-hydroxy-4-phosphobutanoate <=> O-Phospho-4-hydroxy-L-threonine. O-Phospho-4-hydroxy-L-threonine + 2-Oxoglutarate <=> 2-Oxo-3-hydroxy-4-phosphobutanoate + L-Glutamate (R05085, EC 2.6.1.52). Catalysed by phosphoserine aminotransferase: serC (ACN19N_10635).
(4) O-Phospho-4-hydroxy-L-threonine => 2-Amino-3-oxo-4-phosphonooxybutyrate. O-Phospho-4-hydroxy-L-threonine + NAD+ <=> 2-Amino-3-oxo-4-phosphonooxybutyrate + NADH + H+ (R05681, EC 1.1.1.262). Catalysed by 4-hydroxythreonine-4-phosphate dehydrogenase: pdxA (ACN19N_12740).
(5) 2-Amino-3-oxo-4-phosphonooxybutyrate => 3-Amino-2-oxopropyl phosphate. 2-Amino-3-oxo-4-phosphonooxybutyrate <=> 3-Amino-2-oxopropyl phosphate + CO2 (R07406, EC 1.1.1.262). Catalysed by 4-hydroxythreonine-4-phosphate dehydrogenase: pdxA.
(6) 3-Amino-2-oxopropyl phosphate => Pyridoxine phosphate. Reaction R05838.
(7) Pyridoxine phosphate => Pyridoxal phosphate. Pyridoxine phosphate + Oxygen <=> Hydrogen peroxide + Pyridoxal phosphate (R00278, EC 1.4.3.5). Catalysed by pyridoxamine 5'-phosphate oxidase: pdxH (ACN19N_00740).

[Further reactions]
O-Phospho-4-hydroxy-L-threonine => 4-Hydroxy-L-threonine. O-Phospho-4-hydroxy-L-threonine + H2O <=> 4-Hydroxy-L-threonine + Orthophosphate (R05086, EC 4.2.3.1). Catalysed by threonine synthase: thrC (ACN19N_14455).
Pyridoxine <=> Pyridoxal. Pyridoxine + Oxygen <=> Pyridoxal + Hydrogen peroxide (R01711, EC 1.4.3.5). Catalysed by pyridoxamine 5'-phosphate oxidase: pdxH.
Pyridoxamine phosphate => Pyridoxal phosphate. Pyridoxamine phosphate + H2O + Oxygen <=> Pyridoxal phosphate + Ammonia + Hydrogen peroxide (R00277, EC 1.4.3.5). Catalysed by pyridoxamine 5'-phosphate oxidase: pdxH.
Pyridoxamine <=> Pyridoxal. Pyridoxamine + H2O + Oxygen <=> Pyridoxal + Ammonia + Hydrogen peroxide (R01710, EC 1.4.3.5). Catalysed by pyridoxamine 5'-phosphate oxidase: pdxH.

Name of this pathway: Vitamin B6 metabolism - Acinetobacter sp. LF10
KEGG pathway aclf00750
Class: Metabolism > Metabolism of cofactors and vitamins
